Exchange and demand reactions in Streptomyces clavuligerus
Subsystem of SclavGEMCb (Salb-GEM), a genome-scale metabolic model of Streptomyces clavuligerus. It holds 67 reactions.

Boundary reactions, cytoplasm, leaves the system: xylu D c; BIOMASS c.
Boundary reactions, extracellular, leaves the system: 2aadp e; 5aop e; acgam1p e; acser e; agm e; ala B e; arbtn fe3 e; cephc e; clavulanate e; colipa e; cpgn e; dca e; dgmp e; dha e; dump e; enter e; f6p e; fe3dhbzs e; fe3hox e; feenter e; feoxam e; g1p e; g3pc e; g3pe e; g3pg e; g3pi e; g3ps e; gal1p e; gam6p e; gdp e; glyald e; glyc R e; gmp e; hdcea e; hxa e; imp e; kdo2lipid4 e; lipa e; lipa cold e; murein5p5p e; murein5p5p5p e; o2s e; octa e; orn L e; pacald e; pepd e; pheac e; polyam e; pser L e; r5p e; ttdcea e; uacgam e; udpacgal e; udpg e; udpgal e; udpglcur e; ump e; xmp e; 2 camelidiclavam e; 2 foxmclavam e; 2 hdxmclavam e; 8 hdxalaclavam e; clavam2carb e; alaclavam e.
Boundary reactions, extracellular, both ways: cu e.